One subsystem of AGORA2 Escherichia coli O10K5LH4 str ATCC 23506, a genome-scale metabolic model of Escherichia coli O10K5LH4 str ATCC 23506, version 2.01: 4 reactions and 6 genes.

1. Diphosphomevalonate Decarboxylase, Cytosol
   (R)-5-Diphosphomevalonate + ATP -> ADP + Carbon dioxide + Isopentenyl diphosphate + hydrogenphosphate  (cytosol)
   Genes: WP_000137657.1
   MetaNetX MNXR68753

2. Isopentenyl-Diphosphate D-Isomerase, EC 5.3.3.2
   Isopentenyl diphosphate <-> Dimethylallyl diphosphate  (cytosol)
   Genes: WP_001192820.1 or ECK5_RS11550
   Rhea 23287; KEGG R01123; MetaNetX MNXR100796

3. (2E,6E)-farnesyl-diphosphate diphosphate-lyase(alpha-farnesene-forming)
   Farnesyl diphosphate <-> alpha-Farnesene + Diphosphate  (cytosol)
   Genes: WP_001333535.1 or ECK5_RS16680

4. Mevalonate Kinase (ATP) Cytosol
   ATP + (R)-mevalonate -> (R)-5-phosphonatomevalonate(3-) + ADP + proton  (cytosol)
   Genes: WP_001219309.1
   MetaNetX MNXR3507

Genes: WP_000137657.1, WP_001333535.1, ECK5_RS16680, WP_001192820.1, ECK5_RS11550, WP_001219309.1

Subsystem: Squalene and cholesterol synthesis